A KEGG organism pathway
Organism: Streptomyces sp. BRB040 (Prokaryotes > Bacteria > Actinomycetota > Streptomyces)
Projected from a reference pathway through KEGG orthologs, so not all of it need apply to this organism.
Only part of this genome's gene assignments is listed here.

[Reactions]
- 4-Methyl-2-oxopentanoate + Thiamin diphosphate => 3-Methyl-1-hydroxybutyl-ThPP. 4-Methyl-2-oxopentanoate + Thiamin diphosphate <=> 3-Methyl-1-hydroxybutyl-ThPP + CO2 (R07601, EC 1.2.4.4). Catalysed by 2-oxoisovalerate dehydrogenase E1 component subunit alpha: pdhA (ABDE16_03965), pdhA (ABDE16_17655), pdhA (ABDE16_17730); 2-oxoisovalerate dehydrogenase E1 component subunit beta: ABDE16_03960.
- 3-Methyl-1-hydroxybutyl-ThPP + Enzyme N6-(lipoyl)lysine <=> [Dihydrolipoyllysine-residue (2-methylpropanoyl)transferase] S-(3-methylbutanoyl)dihydrolipoyllysine + Thiamin diphosphate (R07602, EC 1.2.4.4). Catalysed by 2-oxoisovalerate dehydrogenase E1 component subunit alpha: pdhA; 2-oxoisovalerate dehydrogenase E1 component subunit beta: ABDE16_03960.
- Enzyme N6-(dihydrolipoyl)lysine => Enzyme N6-(lipoyl)lysine. Enzyme N6-(dihydrolipoyl)lysine + NAD+ <=> Enzyme N6-(lipoyl)lysine + NADH + H+ (R07618, EC 1.8.1.4). Catalysed by dihydrolipoyl dehydrogenase: lpdA (ABDE16_08485), lpdA (ABDE16_26230).
- 3-Methylbutanoyl-CoA => 3-Methylcrotonyl-CoA. 3-Methylbutanoyl-CoA + FAD <=> 3-Methylcrotonyl-CoA + FADH2 (R04095, EC 1.3.8.7). Catalysed by acyl-CoA dehydrogenase: ABDE16_29170.
- 3-Methylcrotonyl-CoA => 3-Methylglutaconyl-CoA. ATP + 3-Methylcrotonyl-CoA + HCO3- <=> ADP + Orthophosphate + 3-Methylglutaconyl-CoA (R04138, EC 6.4.1.4). Catalysed by 3-methylcrotonyl-CoA carboxylase alpha subunit: ABDE16_23285.
- (S)-Methylmalonyl-CoA <=> (R)-Methylmalonyl-CoA. (R)-Methylmalonyl-CoA <=> (S)-Methylmalonyl-CoA (R02765, EC 5.1.99.1). Catalysed by methylmalonyl-CoA/ethylmalonyl-CoA epimerase: mce (ABDE16_11370).
- 3-Methyl-2-oxobutanoic acid + Thiamin diphosphate => 2-Methyl-1-hydroxypropyl-ThPP. 3-Methyl-2-oxobutanoic acid + Thiamin diphosphate <=> 2-Methyl-1-hydroxypropyl-ThPP + CO2 (R07599, EC 1.2.4.4). Catalysed by 2-oxoisovalerate dehydrogenase E1 component subunit alpha: pdhA; 2-oxoisovalerate dehydrogenase E1 component subunit beta: ABDE16_03960.
- 2-Methyl-1-hydroxypropyl-ThPP + Enzyme N6-(lipoyl)lysine <=> [Dihydrolipoyllysine-residue (2-methylpropanoyl)transferase] S-(2-methylpropanoyl)dihydrolipoyllysine + Thiamin diphosphate (R07600, EC 1.2.4.4). Catalysed by 2-oxoisovalerate dehydrogenase E1 component subunit alpha: pdhA; 2-oxoisovalerate dehydrogenase E1 component subunit beta: ABDE16_03960.
- (S)-3-Methyl-2-oxopentanoic acid + Thiamin diphosphate => 2-Methyl-1-hydroxybutyl-ThPP. (S)-3-Methyl-2-oxopentanoic acid + Thiamin diphosphate <=> 2-Methyl-1-hydroxybutyl-ThPP + CO2 (R07603, EC 1.2.4.4). Catalysed by 2-oxoisovalerate dehydrogenase E1 component subunit alpha: pdhA; 2-oxoisovalerate dehydrogenase E1 component subunit beta: ABDE16_03960.
- Enzyme N6-(lipoyl)lysine + 2-Methyl-1-hydroxybutyl-ThPP => [Dihydrolipoyllysine-residue (2-methylpropanoyl)transferase] S-(2-methylbutanoyl)dihydrolipoyllysine + Thiamin diphosphate. 2-Methyl-1-hydroxybutyl-ThPP + Enzyme N6-(lipoyl)lysine <=> [Dihydrolipoyllysine-residue (2-methylpropanoyl)transferase] S-(2-methylbutanoyl)dihydrolipoyllysine + Thiamin diphosphate (R07604, EC 1.2.4.4). Catalysed by 2-oxoisovalerate dehydrogenase E1 component subunit alpha: pdhA; 2-oxoisovalerate dehydrogenase E1 component subunit beta: ABDE16_03960.
- (S)-2-Methylbutanoyl-CoA => 2-Methylbut-2-enoyl-CoA. (S)-2-Methylbutanoyl-CoA + Acceptor <=> 2-Methylbut-2-enoyl-CoA + Reduced acceptor (R03172, EC 1.3.8.7). Catalysed by acyl-CoA dehydrogenase: ABDE16_29170.
- 2-Methylbut-2-enoyl-CoA => (2S,3S)-3-Hydroxy-2-methylbutanoyl-CoA. (2S,3S)-3-Hydroxy-2-methylbutanoyl-CoA <=> 2-Methylbut-2-enoyl-CoA + H2O (R04204, EC 4.2.1.17). Catalysed by 3-hydroxyacyl-CoA dehydrogenase / enoyl-CoA hydratase / 3-hydroxybutyryl-CoA epimerase: ABDE16_05335.
- (2S,3S)-3-Hydroxy-2-methylbutanoyl-CoA <=> 2-Methylacetoacetyl-CoA. (2S,3S)-3-Hydroxy-2-methylbutanoyl-CoA + NAD+ <=> 2-Methylacetoacetyl-CoA + NADH + H+ (R04203, EC 1.1.1.35). Catalysed by 3-hydroxyacyl-CoA dehydrogenase / enoyl-CoA hydratase / 3-hydroxybutyryl-CoA epimerase: ABDE16_05335.
- Acetyl-CoA <=> Acetoacetyl-CoA. 2 Acetyl-CoA <=> CoA + Acetoacetyl-CoA (R00238, EC 2.3.1.9). Catalysed by acetyl-CoA C-acetyltransferase: ABDE16_05340.
- 2-Methylpropanoyl-CoA => 2-Methylprop-2-enoyl-CoA. 2-Methylpropanoyl-CoA + Acceptor <=> 2-Methylprop-2-enoyl-CoA + Reduced acceptor (R02661, EC 1.3.8.7). Catalysed by acyl-CoA dehydrogenase: ABDE16_29170.
- 2-Methylprop-2-enoyl-CoA => (S)-3-Hydroxyisobutyryl-CoA. 2-Methylprop-2-enoyl-CoA + H2O <=> (S)-3-Hydroxyisobutyryl-CoA (R04224, EC 4.2.1.17). Catalysed by 3-hydroxyacyl-CoA dehydrogenase / enoyl-CoA hydratase / 3-hydroxybutyryl-CoA epimerase: ABDE16_05335.
- (S)-Methylmalonate semialdehyde => Methylmalonate. (S)-Methylmalonate semialdehyde + NAD+ + H2O <=> Methylmalonate + NADH + H+ (R03869, EC 1.2.1.3). Catalysed by aldehyde dehydrogenase (NAD+): ABDE16_14395.
- 3-Methylcrotonyl-CoA <=> 3-Hydroxyisovaleryl-CoA. 3-Hydroxyisovaleryl-CoA <=> 3-Methylcrotonyl-CoA + H2O (R04137, EC 4.2.1.17). Catalysed by 3-hydroxyacyl-CoA dehydrogenase / enoyl-CoA hydratase / 3-hydroxybutyryl-CoA epimerase: ABDE16_05335.
- 2-Methyl-3-oxopropanoate => Propanoyl-CoA. 2-Methyl-3-oxopropanoate + CoA + NAD+ <=> Propanoyl-CoA + CO2 + NADH + H+ (R00922, EC 1.2.1.27). Catalysed by malonate-semialdehyde dehydrogenase (acetylating) / methylmalonate-semialdehyde dehydrogenase: mmsA (ABDE16_23540).
- L-3-Aminoisobutanoate <=> (S)-Methylmalonate semialdehyde. L-3-Aminoisobutanoate + 2-Oxoglutarate <=> (S)-Methylmalonate semialdehyde + L-Glutamate (R04188, EC 2.6.1.22). Catalysed by 4-aminobutyrate aminotransferase / (S)-3-amino-2-methylpropionate transaminase / 5-aminovalerate transaminase: gabT (ABDE16_02420).

This pathway is Valine, leucine and isoleucine degradation - Streptomyces sp. BRB040.
KEGG pathway stbr00280
Class: Metabolism > Amino acid metabolism
